One subsystem of Pantoea.dispersa_28_model (LanCong07/maize), a genome-scale metabolic model of Pantoea dispersa: 5 reactions.
The model file names no subsystems; reactions are grouped by the subsystem or pathway that their identifiers have in BiGG, VMH, KEGG or MetaCyc, so a group may be only a fragment of its pathway.

- H2O + Proline-histidine-glutamine tripeptide => L-Glutamate + L-Histidine + L-Proline in the cytosol. Aminopeptidase, no gene assigned.
- N2-Acetyl-L-ornithine + L-Glutamate <=> N-Acetyl-L-glutamate + Ornithine in the cytosol. Ornithine transacetylase (EC 2.3.1.35), no gene assigned.
- Glycine-glycine-glutamine tripeptide + H2O => L-Glutamine + 2 Glycine in the cytosol. Aminopeptidase, no gene assigned.
- Glyceraldehyde 3-phosphate + L-Glutamine + Alpha-D-Ribose 5-phosphate => L-Glutamate + 3 H2O + H+ + Phosphate + Pyridoxal 5'-phosphate in the cytosol. Pyridoxal-5-phosphate synthase, no gene assigned.
- S-Adenosyl-L-homocysteine + H+ + 5 Methyltetrahydropteroyltri L glutamate C25H36N8O12 <=> S-Adenosyl-L-methionine + Tetrahydropteroyltri L glutamate C24H34N8O12 in the cytosol. 5-methyltetrahydropteroyltriglutamate methyltransferase, no gene assigned.

Subsystem: Amino Acid Metabolism